NP_bin_49_pep (JianfengLiu1/Biohydrogen_GEMs_iMeta): Valine, leucine, and isoleucine metabolism
Organism: an organism or community that the file does not name
13 reactions and 2 genes.
The model file names no subsystems; reactions are grouped by the subsystem or pathway that their identifiers have in BiGG, VMH, KEGG or MetaCyc, so a group may be only a fragment of its pathway.

reaction | equation | compartment | EC | gene rule | PMID
Isoleucine transaminase | 2-Oxoglutarate + L-Isoleucine <-> (S)-3-Methyl-2-oxopentanoate + L-Glutamate | cytosol | 2.6.1.42 | NP_bin_49_GM000762 | -
Leucine transaminase | 2-Oxoglutarate + L-Leucine <-> 4-Methyl-2-oxopentanoate + L-Glutamate | cytosol | 2.6.1.42, 2.6.1.6, 2.6.1.67 | NP_bin_49_GM000762 | -
Valine transaminase | 2-Oxoglutarate + L-Valine <-> 3-Methyl-2-oxobutanoate + L-Glutamate | cytosol | 2.6.1.42, 2.6.1.6 | NP_bin_49_GM000762 | -
Valine dehydrogenase | H2O + Nicotinamide adenine dinucleotide + L-Valine <-> 3-Methyl-2-oxobutanoate + H+ + Nicotinamide adenine dinucleotide - reduced + Ammonium | cytosol | 1.4.1.23, 1.4.1.9 | - | -
2-isopropylmalate synthase | 3-Methyl-2-oxobutanoate + Acetyl-CoA + H2O -> 3-Carboxy-3-hydroxy-4-methylpentanoate + Coenzyme A + H+ | cytosol | 2.3.3.13 | - | -
MB2CFO | Flavin adenine dinucleotide oxidized + 2-methylbutanoyl-CoA -> Trans-2-Methylbut-2-enoyl-CoA + Flavin adenine dinucleotide reduced + 4 H+ | cytosol | - | NP_bin_49_GM001328 | -
Dihydroxy-acid dehydratase (2,3-dihydroxy-3-methylbutanoate) | (R)-2,3-Dihydroxy-3-methylbutanoate -> 3-Methyl-2-oxobutanoate + H2O | cytosol | 4.2.1.9 | - | -
3-isopropylmalate dehydrogenase | 3-Carboxy-2-hydroxy-4-methylpentanoate + Nicotinamide adenine dinucleotide -> 3-Carboxy-4-methyl-2-oxopentanoate + H+ + Nicotinamide adenine dinucleotide - reduced | cytosol | 1.1.1.85 | - | -
2-Oxo-4-methyl-3-carboxypentanoate decarboxylation | 3-Carboxy-4-methyl-2-oxopentanoate + H+ -> 4-Methyl-2-oxopentanoate + CO2 | cytosol | 1.1.1.85 | - | -
2-aceto-2-hydroxybutanoate synthase | 2-Oxobutanoate + H+ + Pyruvate -> (S)-2-Aceto-2-hydroxybutanoate + CO2 | cytosol | 2.2.1.6 | - | -
Ketol-acid reductoisomerase (2-Acetolactate) | (S)-2-Aceto-2-hydroxybutanoate + H+ + Nicotinamide adenine dinucleotide phosphate - reduced <-> (R)-2,3-Dihydroxy-3-methylpentanoate + Nicotinamide adenine dinucleotide phosphate | cytosol | 1.1.1.86 | - | -
Dihydroxy-acid dehydratase (2,3-dihydroxy-3-methylpentanoate) | (R)-2,3-Dihydroxy-3-methylpentanoate -> (S)-3-Methyl-2-oxopentanoate + H2O | cytosol | 4.2.1.9 | - | -
Ketol-acid reductoisomerase (2,3-dihydroxy-3-methylbutanoate) | (R)-2,3-Dihydroxy-3-methylbutanoate + Nicotinamide adenine dinucleotide phosphate <-> (S)-2-Acetolactate + H+ + Nicotinamide adenine dinucleotide phosphate - reduced | cytosol | 1.1.1.383, 1.1.1.86 | - | -

Genes: NP_bin_49_GM000762, NP_bin_49_GM001328